Model Exported from COBRA Toolbox (hongzhonglu/yeast_GEM_multi_omics_analysis), a genome-scale metabolic model of Saccharomyces cerevisiae S288C: subsystems with one or two reactions

1. 8-amino-7-oxononanoate synthase
   H+ + L-alanine + pimeloyl-CoA → 8-amino-7-oxononanoate + CO2 + CoA  (cytoplasm)
   Note: model.S(601,77) curated (PR #222)
2. biotin-[acetyl-CoA-carboxylase] ligase
   ATP + biotin + H+ → biotinyl-5'-AMP + diphosphate  (cytoplasm)
   Genes: BPL1
Subsystem: Biotin metabolism

1. soluble fumarate reductase
   FADH2 + fumarate ⇌ FAD + H+ + succinate  (cytoplasm)
   Genes: FRD1
   Note: model.S(601,351) curated (PR #222)
2. fumarate reductase (FMN)
   FMNH2 + fumarate ⇌ FMN + H+ + succinate  (cytoplasm)
   Genes: FRD1
   Note: MetaNetX ID curated (PR #220) | alternative MetaNetX ID MNXR99636 (PR #220) | model.S(601,767) curated (PR #222)
Subsystem: Cellular response to anaerobic conditions

1. spontaneous cis-aconitate(3-) to trans-aconitate
   cis-aconitate ⇌ trans-aconitate  (cytoplasm)
2. spontaneous cis-aconitate(3-) to trans-aconitate
   cis-aconitate ⇌ trans-aconitate  (cytoplasm)
Subsystem: C5-branched dibasic acid metabolism

1. methylglyoxal synthase
   dihydroxyacetone phosphate → methylglyoxal + phosphate  (cytoplasm)
Subsystem: Propanoate metabolism

1. superoxide:superoxide oxidoreductase
   2 H+ + 2 superoxide → hydrogen peroxide + oxygen  (cytoplasm)
   Genes: SOD2
   Note: added after new annotation (PR #142) | rxnDirection curated (PR #227)
2. superoxide:superoxide oxidoreductase
   2 H+ + 2 superoxide → hydrogen peroxide + oxygen  (cytoplasm)
   Genes: SOD1
   Note: added after new annotation (PR #142) | rxnDirection curated (PR #227)
Subsystem: Superoxide metabolism

1. Zinc transporter YKE4
   Zn(2+) (s_4026) ⇌ Zn(2+) (s_4027)  (cytoplasm)
   Genes: ZRC1 or COT1
   Note: added after new annotation (PR #142)
Subsystem: Transport [m, v]

1. alkaline phosphatase
   H2O + cysteamine S-phosphate → phosphate + cysteamine  (cytoplasm)
2. Cysteamine:oxygen oxidoreductase
   oxygen + cysteamine → H+ + hypotaurine  (cytoplasm)
Subsystem: Taurine and hypotaurine metabolism